The Consensus Genome-Scale Metabolic Model of Yeast (hongzhonglu/digital_cell_course), a genome-scale metabolic model of Saccharomyces cerevisiae S288C: subsystems with one or two reactions

Propanoate metabolism
- H2O + oxaloacetate + propionyl-CoA -> 2-methylcitrate + CoA + H+ in the mitochondrion. 2-methylcitrate synthase (EC 2.3.3.1), encoded by CIT3. PMID 16332871.
- dihydroxyacetone phosphate -> methylglyoxal + phosphate in the cytoplasm. methylglyoxal synthase, no gene assigned.

Biotin metabolism
- H+ + L-alanine + pimeloyl-CoA -> 8-amino-7-oxononanoate + CO2 + CoA in the cytoplasm. 8-amino-7-oxononanoate synthase, no gene assigned. PMID 16269718. model.S(601,77) curated (PR #222)
- ATP + biotin + H+ -> biotinyl-5'-AMP + diphosphate in the cytoplasm. biotin-[acetyl-CoA-carboxylase] ligase (EC 6.3.4.-, 6.3.4.10, 6.3.4.11, 6.3.4.15, 6.3.4.9), encoded by BPL1. PMID 9688262.

Fatty acid degradation
- 2 acetyl-CoA <-> acetoacetyl-CoA + CoA in the cytoplasm. acetyl-CoA C-acetyltransferase (EC 2.3.1.9), encoded by ERG10.
- 2 acetyl-CoA <-> acetoacetyl-CoA + CoA in the mitochondrion. acetyl-CoA C-acetyltransferase (EC 2.3.1.9), encoded by ERG10.

Carnitine metabolism
- (R)-carnitine + acetyl-CoA -> CoA + O-acetylcarnitine in the cytoplasm. carnitine O-acetyltransferase (EC 2.3.1.7), encoded by YAT1 or YAT2. PMID 11329169.

C5-branched dibasic acid metabolism
- cis-aconitate <-> trans-aconitate in the mitochondrion. spontaneous cis-aconitate(3-) to trans-aconitate, no gene assigned. PMID 11329290.
- cis-aconitate <-> trans-aconitate in the cytoplasm. spontaneous cis-aconitate(3-) to trans-aconitate, no gene assigned. PMID 11329290.

Transport [m, v]
- Zn(2+) [mitochondrion] <-> Zn(2+) [vacuole]. Zinc transporter YKE4, encoded by ZRC1 or COT1. added after new annotation (PR #142)

Superoxide metabolism
- 2 H+ + 2 superoxide -> hydrogen peroxide + oxygen in the cytoplasm. superoxide:superoxide oxidoreductase (EC 1.15.1.1), encoded by SOD1. added after new annotation (PR #142) | rxnDirection curated (PR #227)

Taurine and hypotaurine metabolism
- H2O + cysteamine S-phosphate -> phosphate + cysteamine in the cytoplasm. alkaline phosphatase (EC 3.1.3.-), no gene assigned. added after the Biolog update (PR #149); rhea:37251;cysteamine S-phosphate_P Source
- oxygen + cysteamine -> H+ + hypotaurine in the cytoplasm. Cysteamine:oxygen oxidoreductase (EC 1.13.11.19), no gene assigned. added after the Biolog update (PR #149); rhea:14409;cysteamine S-phosphate_P Source